# Chloroalkane and chloroalkene degradation - Rhodopseudomonas palustris TIE-1
KEGG pathway rpt00625
Organism: Rhodopseudomonas palustris TIE-1 (Prokaryotes > Bacteria > Alphaproteobacteria > Rhodopseudomonas)
Projected from a reference pathway through KEGG orthologs, so not all of it need apply to this organism.
Class: Metabolism > Xenobiotics biodegradation and metabolism

[Reactions]
  Chloroacetaldehyde => Chloroacetic acid. Chloroacetaldehyde + NAD+ + H2O <=> Chloroacetic acid + NADH + H+ (R05286, EC 1.2.1.3). Catalysed by aldehyde dehydrogenase (NAD+): Rpal_2445.
  Chloroacetic acid => Glycolate. Chloroacetic acid + H2O <=> Glycolate + Hydrochloric acid (R05287, EC 3.8.1.2, 3.8.1.3). Catalysed by 2-haloacid dehalogenase: Rpal_2786, Rpal_4679; haloacetate dehalogenase: Rpal_1354.
  trans-3-Chloro-2-propene-1-ol => trans-3-Chloroallyl aldehyde. trans-3-Chloro-2-propene-1-ol + NAD+ <=> trans-3-Chloroallyl aldehyde + NADH + H+ (R05233, EC 1.1.1.1). Catalysed by S-(hydroxymethyl)glutathione dehydrogenase / alcohol dehydrogenase: Rpal_2166, Rpal_4444; alcohol dehydrogenase, propanol-preferring: Rpal_0378, Rpal_3477, Rpal_4176; alcohol dehydrogenase: Rpal_1398.
  trans-3-Chloroallyl aldehyde => trans-3-Chloroacrylic acid. trans-3-Chloroallyl aldehyde + H2O <=> trans-3-Chloroacrylic acid + 2 H+ (R05237, EC 1.2.1.3). Catalysed by aldehyde dehydrogenase (NAD+): Rpal_2445.
  cis-3-Chloro-2-propene-1-ol => cis-3-Chloroallyl aldehyde. cis-3-Chloro-2-propene-1-ol + NAD+ <=> cis-3-Chloroallyl aldehyde + NADH + H+ (R05234, EC 1.1.1.1). Catalysed by S-(hydroxymethyl)glutathione dehydrogenase / alcohol dehydrogenase: Rpal_2166, Rpal_4444; alcohol dehydrogenase, propanol-preferring: Rpal_0378, Rpal_3477, Rpal_4176; alcohol dehydrogenase: Rpal_1398.
  cis-3-Chloroallyl aldehyde => cis-3-Chloroacrylic acid. cis-3-Chloroallyl aldehyde + H2O <=> cis-3-Chloroacrylic acid + 2 H+ (R05238, EC 1.2.1.3). Catalysed by aldehyde dehydrogenase (NAD+): Rpal_2445.
  Acetylene => Ethylene. Acetylene + Reduced ferredoxin + 2 H+ + ATP + H2O <=> Ethylene + Oxidized ferredoxin + ADP + Orthophosphate (R05496, EC 1.18.6.1). Catalysed by nitrogenase delta subunit: Rpal_1621; nitrogenase molybdenum-iron protein alpha chain: Rpal_1622, Rpal_2592, Rpal_2607, Rpal_2908, Rpal_5100; nitrogenase iron protein NifH: Rpal_1623, Rpal_2597, Rpal_2886, Rpal_2907, Rpal_5101; nitrogenase molybdenum-iron protein beta chain: Rpal_1620, Rpal_2591, Rpal_2888, Rpal_2909, Rpal_5099.
